One subsystem of Path2Models BMID000000141932, a genome-scale metabolic model of Rhizobium fredii (strain HH103): 39 reactions and 36 genes.
The model assigns no subsystems; reactions are grouped by the KEGG pathway of their KEGG reaction, so a group may be only a fragment of its pathway. Arrows are two-way because the pipeline did not curate directions.

- H(+) + glycine + succinyl-CoA(5-) <-> CoA + CO(2) + 5-aminolevulinate in the intracellular. succinyl-CoA:glycine C-succinyltransferase (decarboxylating) (EC 2.3.1.37), encoded by SFHH103_03095 or SFHH103_05259.
- H(+) + 2 H2O + porphobilinogen(1-) <-> 2 5-aminolevulinate in the intracellular. 5-aminolevulinate hydro-lyase (adding 5-aminolevulinate and cyclizing; porphobilinogen-forming) (EC 4.2.1.24), encoded by SFHH103_00885.
- 5-aminolevulinate <-> (S)-4-amino-5-oxopentanoic acid zwitterion in the intracellular. (S)-4-Amino-5-oxopentanoate 4,5-aminomutase (EC 5.4.3.8), encoded by SFHH103_05704 or SFHH103_06240.
- 2 CO(2) + 2 5'-deoxyadenosine + protoporphyrinogen(2-) + 2 L-methionine zwitterion <-> 2 S-adenosyl-L-methionine + coproporphyrinogen III(4-) in the intracellular. coproporphyrinogen-III:S-adenosyl-L-methionine oxidoreductase(decarboxylating) (EC 1.3.99.22), encoded by SFHH103_00006 or SFHH103_00924 or SFHH103_01561.
- H(+) + 2 S-adenosyl-L-homocysteine + dihydrosirohydrochlorin <-> 2 S-adenosyl-L-methionine + uroporphyrinogen III(8-) in the intracellular. S-adenosyl-L-methionine:uroporphyrin-III C-methyltransferase (EC 2.1.1.107), encoded by SFHH103_01191 or SFHH103_01743 or SFHH103_06021.
- H(+) + S-adenosyl-L-homocysteine + cobalt-factor III <-> S-adenosyl-L-methionine + cobalt-sirohydrochlorin in the intracellular. S-adenosyl-L-methionine:cobalt-factor-II C20-methyltransferase (EC 2.1.1.151), encoded by SFHH103_02986.
- S-adenosyl-L-homocysteine + cobalt-precorrin 4 <-> S-adenosyl-L-methionine + cobalt-precorrin 3 in the intracellular. R05809 (EC 2.1.1.131), encoded by SFHH103_02985.
- H(+) + S-adenosyl-L-homocysteine + cobalt-precorrin 5 <-> S-adenosyl-L-methionine + cobalt-precorrin 4 in the intracellular. cobalt-precorrin-4 methyltransferase (EC 2.1.1.133), encoded by SFHH103_02983.
- H(+) + precorrin-3A(7-) + S-adenosyl-L-homocysteine <-> S-adenosyl-L-methionine + dihydrosirohydrochlorin in the intracellular. S-adenosyl-L-methionine:precorrin-4 C20-methyltransferase (EC 2.1.1.130), encoded by SFHH103_02986.
- 2 H(+) + precorrin-4(8-) + S-adenosyl-L-homocysteine <-> precorrin-3B(7-) + S-adenosyl-L-methionine in the intracellular. S-adenosyl-L-methionine:precorrin-3B C17-methyltransferase (EC 2.1.1.131), encoded by SFHH103_02985.
- H(+) + precorrin-5(8-) + S-adenosyl-L-homocysteine <-> precorrin-4(8-) + S-adenosyl-L-methionine in the intracellular. S-adenosyl-L-methionine:precorrin-4 C11 methyltransferase (EC 2.1.1.133), encoded by SFHH103_02983.
- 2 H(+) + precorrin-6A + S-adenosyl-L-homocysteine + acetate <-> precorrin-5(8-) + S-adenosyl-L-methionine + H2O in the intracellular. R05219 (EC 2.1.1.152), encoded by SFHH103_02989.
- 2 H(+) + CO(2) + precorrin-8X(7-) + 2 S-adenosyl-L-homocysteine <-> 2 S-adenosyl-L-methionine + precorrin-6B in the intracellular. S-Adenosyl-L-methionine:1-precorrin-6Y C5,15-methyltransferase (C-12-decarboxylating) (EC 2.1.1.132), encoded by SFHH103_02984.
- H(+) + NADH(2-) + precorrin-3A(7-) + dioxygen <-> precorrin-3B(7-) + H2O + NAD(+) in the intracellular. precorrin-3A,NADH:oxygen oxidoreductase (20-hydroxylating) (EC 1.14.13.83), encoded by SFHH103_02988.
- H(+) + NADH(2-) + sirohydrochlorin <-> NAD(+) + dihydrosirohydrochlorin in the intracellular. S-Adenosyl-L-methionine:uroporphyrin-III C-methyltransferase (EC 1.3.1.76, 2.1.1.107), encoded by SFHH103_01191 or SFHH103_06021.
- 4 H(+) + uroporphyrinogen III(8-) <-> 4 CO(2) + coproporphyrinogen III(4-) in the intracellular. Uroporphyrinogen-III carboxy-lyase (EC 4.1.1.37), encoded by SFHH103_03498.
- 2 H(+) + dioxygen + coproporphyrinogen III(4-) <-> 2 CO(2) + 2 H2O + protoporphyrinogen(2-) in the intracellular. Coproporphyrinogen:oxygen oxidoreductase(decarboxylating) (EC 1.3.3.3), encoded by SFHH103_01561 or SFHH103_00006 or SFHH103_00924.
- 4 H(+) + uroporphyrinogen I <-> 4 CO(2) + coproporphyrinogen I in the intracellular. Uroporphyrinogen I carboxy-lyase (EC 4.1.1.37), encoded by SFHH103_03498.
- H2O + uroporphyrinogen III(8-) <-> preuroporphyrinogen(8-) in the intracellular. Hydroxymethylbilane hydro-lyase(cyclizing) (EC 4.2.1.75), encoded by SFHH103_03233.
- H2O + 4 porphobilinogen(1-) <-> 4 NH4(+) + preuroporphyrinogen(8-) in the intracellular. porphobilinogen:(4-[2-carboxyethyl]-3-[carboxymethyl]pyrrol-2-yl)methyltransferase (hydrolysing) (EC 2.5.1.61, 4.2.1.24, 4.3.1.8), encoded by SFHH103_03234.
- 2 H(+) + heme b <-> Fe(2+) + Protoporphyrin in the intracellular. protoheme ferro-lyase (protoporphyrin-forming) (EC 4.99.1.1), encoded by SFHH103_02860.
- H(+) + 2 H(+) + siroheme <-> Fe(2+) + sirohydrochlorin in the intracellular. S-Adenosyl-L-methionine:uroporphyrin-III C-methyltransferase (EC 4.99.1.4), encoded by SFHH103_01191 or SFHH103_06021.
- H(+) + precorrin-8X(7-) <-> hydrogenobyrinate in the intracellular. Precorrin 8X 11,12-methylmutase (EC 5.4.1.2), encoded by SFHH103_02987.
- 2 H2O + 2 ATP + 2 L-glutamine zwitterion + hydrogenobyrinate <-> 2 H(+) + 2 ADP + 2 L-glutamate + 2 phosphate + hydrogenobyrinate a,c-diamide in the intracellular. R05224 (EC 6.3.5.9), encoded by SFHH103_01742.
- ATP + L-glutamate + tRNA(Glu) <-> diphosphate(3-) + AMP + L-glutamyl-tRNA(Glu) in the intracellular. L-glutamate:tRNA(Glu) ligase (AMP-forming) (EC 6.1.1.17, 6.1.1.24), encoded by SFHH103_02968.
- 2 H(+) + 2 ADP + 2 L-glutamate + 2 phosphate + cob(II)yrinic acid a,c diamide(4-) <-> cob(II)yrinate(6-) + 2 H2O + 2 ATP + 2 L-glutamine zwitterion in the intracellular. cobyrinate:L-glutamine amido-ligase (ADP-forming) (EC 6.3.5.11), encoded by SFHH103_01742.
- cob(II)yrinate(6-) <-> cobalt-precorrin-8X in the intracellular. R05814 (EC 5.4.1.2), encoded by SFHH103_02987.
- 4 H(+) + 4 ADP + adenosylcobyrate + 4 L-glutamate + 4 phosphate <-> adenosylcob(III)yrinate a,c-diamide + 4 H2O + 4 ATP + 4 L-glutamine zwitterion in the intracellular. R05225 (EC 6.3.5.10), encoded by SFHH103_01753.
- H(+) + ATP + Cob(I)yrinate a,c diamide <-> adenosylcob(III)yrinate a,c-diamide + triphosphate(4-) in the intracellular. ATP:cob(I)yrinic acid-a,c-diamide Cobeta-adenosyltransferase (EC 2.5.1.17), encoded by SFHH103_01747.
- H(+) + cob(I)inamide + ATP <-> triphosphate(4-) + adenosylcobinamide in the intracellular. ATP:cobinamide Cobeta-adenosyltransferase (EC 2.5.1.17), encoded by SFHH103_01747.
- H(+) + adenosylcobinamide + ADP + phosphate <-> (2R)-2-hydroxypropylammonium + ATP + adenosylcobyrate in the intracellular. adenosylcobyric acid:(R)-1-aminopropan-2-ol ligase (ADP-forming) (EC 6.3.1.10), encoded by SFHH103_01740 or SFHH103_01741.
- H(+) + ADP + adenosylcobinamide phosphate(1-) + phosphate <-> (R)-1-ammoniopropan-2-yl phosphate(1-) + ATP + adenosylcobyrate in the intracellular. adenosylcobyric acid:(R)-1-aminopropan-2-yl phosphate ligase (EC 6.3.1.10), encoded by SFHH103_01740 or SFHH103_01741.
- H2O + adenosylcobinamide <-> (2R)-2-hydroxypropylammonium + adenosylcobyrate in the intracellular. adenosylcobinamide amidohydrolase (EC 3.5.1.90), encoded by SFHH103_01740 or SFHH103_01741.
- H2O + ATP + Co(2+) + hydrogenobyrinate a,c-diamide <-> 3 H(+) + ADP + phosphate + cob(II)yrinic acid a,c diamide(4-) in the intracellular. hydrogenobyrinic-acid-a,c-diamide:cobalt cobalt-ligase (ADP-forming) (EC 6.6.1.2), encoded by SFHH103_01748 or SFHH103_02641 or SFHH103_02642.
- 2 H(+) + flavin mononucleotide + 2 Cob(I)yrinate a,c diamide <-> FMNH2 + 2 cob(II)yrinic acid a,c diamide(4-) in the intracellular. cob(II)yrinic acid-a,c-diamide:FMN oxidoreductase (EC 1.16.8.1), encoded by SFHH103_01413.
- H(+) + GMP(3-) + adenosylcobalamin <-> adenosylcobinamide-GDP + alpha-ribazole in the intracellular. R05223 (EC 2.7.8.26), encoded by SFHH103_01612.
- H(+) + alpha-ribazole 5'-phosphate(2-) + nicotinate <-> 5,6-dimethylbenzimidazole + nicotinate beta-D-ribonucleotide in the intracellular. Nicotinate-nucleotide:dimethylbenzimidazole phospho-D-ribosyltransferase (EC 2.4.2.21), encoded by SFHH103_01611.
- ferroheme o <-> heme a in the intracellular. R07412, encoded by SFHH103_00956.
- H(+) + acetaldehyde + Cobalt-precorrin 5B <-> 2 H(+) + H2O + cobalt-precorrin 5 in the intracellular. cobalt-precorrin 5A acylhydrolase (EC 3.7.1.12), encoded by SFHH103_01744.

Subsystem: Porphyrin and chlorophyll metabolism